EMBL GEMs Mycoplasma hominis ATCC 23114, a genome-scale metabolic model of Mycoplasma hominis ATCC 23114: subsystems with one or two reactions
The model file names no subsystems; reactions are grouped by the subsystem or pathway that their identifiers have in BiGG, VMH, KEGG or MetaCyc, so a group may be only a fragment of its pathway.

Citric Acid Cycle
1. ATP-Citrate lyase, EC 4.1.3.6
   ATP + Citrate + CoA -> Acetyl-CoA + ADP + Oxaloacetate + Phosphate  (cytosol)
2. Succinyl-CoA synthetase (ADP-forming), EC 6.2.1.5
   ATP + CoA + Succinate <-> ADP + Phosphate + Succinyl-CoA  (cytosol)

Nucleotide Metabolism
1. Adenylate kinase (Inorganic triphosphate), EC 2.7.4.3
   AMP + Inorganic triphosphate <-> ADP + Diphosphate  (cytosol)
   Genes: WP_012855554.1

Arginine and proline metabolism
1. Aminopeptidase (pro-gly)
   H2O + L-Prolinylglycine -> Glycine + L-Proline  (cytosol)
   Genes: WP_012855704.1 or WP_012855705.1
2. Ornithine carbamoyltransferase, EC 2.1.3.3
   Carbamoyl phosphate + Ornithine <-> L-Citrulline + H+ + Phosphate  (cytosol)
   Genes: WP_012855341.1

Sulfur metabolism
1. Adenosine 5'-phosphosulfate reductase;, EC 1.8.4.10
   Adenosine 5'-phosphosulfate + Reduced thioredoxin -> AMP + 2 H+ + Sulfite + Oxidized thioredoxin  (cytosol)

ARG transport
1. Arginine/ornithine antiporter
   Ornithine [cytosol] + L-Arginine [extracellular space] <-> L-Arginine [cytosol] + Ornithine [extracellular space]
   Genes: WP_012855776.1

Alanine and Aspartate Metabolism
1. E L-alanine-alpha-keto acid aminotransferase, EC 2.6.1.12
   L-Alanine + Oxaloacetate <-> L-Aspartate + Pyruvate  (cytosol)
2. Asparagine synthetase, EC 6.3.1.1
   L-Aspartate + ATP + Ammonium -> AMP + L-Asparagine + H+ + Diphosphate  (cytosol)
   Genes: WP_012855639.1

Aromatic Compound degradation
1. Benzoate CoA ligase, EC 6.2.1.25
   ATP + CoA + 4 H+ + Benzoate -> AMP + Diphosphate + Benzoyl-CoA  (cytosol)
2. Benzoylsuccinyl-CoA thiolase
   CoA + 4 H+ + O-Succinylbenzoyl-CoA <-> Succinyl-CoA + Benzoyl-CoA  (cytosol)

Nitrogen metabolism
1. Carbamate kinase, EC 2.7.2.2
   ATP + CO2 + Ammonium <-> ADP + Carbamoyl phosphate + 2 H+  (cytosol)
   Genes: WP_012855340.1
2. Glutamate dehydrogenase (NAD), EC 1.4.1.3
   L-Glutamate + H2O + NAD+ <-> 2-Oxoglutarate + 2 H+ + NADH + Ammonia  (cytosol)

Secondary transporters
1. Chorismate transport inout via proton symport
   H+ [extracellular space] + Chorismate [extracellular space] <-> Chorismate [cytosol] + H+ [cytosol]

Glycine, serine and threonine metabolism
1. L-cysteine, EC 4.2.1.22
   Hydrogen sulfide + L-Serine -> L-Cysteine + H2O  (cytosol)

Tetrahydrobiopterin
1. 6,7-dihydropteridine reductase, EC 1.5.1.34
   H+ + NADH + 6,7-Dihydrobiopterin -> NAD+ + Tetrahydrobiopterin  (cytosol)

Energy Metabolism
1. Menaquinone:FAD oxidoreductase
   FADH2 + Menaquinone 8 -> FAD + Menaquinol 8  (cytosol)

Fructose and mannose metabolism
1. D Fructose 1 phosphate D glyceraldehyde 3 phosphate lyase, EC 4.1.2.13
   D-Fructose 1-phosphate <-> Dihydroxyacetone phosphate + D-Glyceraldehyde  (cytosol)
   Genes: WP_012855344.1

Transport, Outer Membrane
1. Fe-enterobactin transport via ton system (extracellular)
   Fe-enterobactin [extracellular space] + H+ [periplasm] -> H+ [cytosol] + Fe-enterobactin [periplasm]
2. Salmochelin S4 Fe III transport via ton system extracellular
   H+ [periplasm] + Salmochelin-S4-Fe-III [extracellular space] -> H+ [cytosol] + Salmochelin-S4-Fe-III [periplasm]

Membrane Metabolism
1. GGLUCT2
   5 L Glutamyl L alanine -> L-Alanine + 5-Oxoproline  (cytosol)

Glycine and Serine Metabolism
1. Glycine hydroxymethyltransferase, reversible, EC 2.1.2.1
   L-Serine + 5,6,7,8-Tetrahydrofolate <-> Glycine + H2O + 5,10-Methylenetetrahydrofolate  (cytosol)
   Genes: WP_012855739.1
2. Glycine C-acetyltransferase, EC 2.3.1.37
   Acetyl-CoA + Glycine <-> L-2-Amino-3-oxobutanoate + CoA  (cytosol)

Other Amino Acid Metabolism
1. G glutamyltransferase, EC 2.3.2.2
   L-Alanine + Reduced glutathione -> Cys-Gly + 5 L Glutamyl L alanine  (cytosol)

Butanoate metabolism
1. HCO3 equilibration reaction, EC 4.2.1.1
   CO2 + H2O <-> H+ + Bicarbonate  (cytosol)
   Genes: none (spontaneous)

Amino Acid Metabolism
1. LL-diaminopimelate aminotransferase, EC 2.6.1.83
   LL-2,6-Diaminoheptanedioate + 2-Oxoglutarate -> L-Glutamate + H+ + H2O + 2,3,4,5-Tetrahydrodipicolinate  (cytosol)

Vitamins and Cofactor Biosynthesis
1. 5,10-methylenetetrahydrofolate reductase (FADH2), EC 1.7.99.5
   FADH2 + H+ + 5,10-Methylenetetrahydrofolate -> 5-Methyltetrahydrofolate + FAD  (cytosol)

Oxidoreduction of electron transfer metabolites
1. NADH dehydrogenase (ubiquinone-8 & 3.5 protons), EC 1.6.5.3
   4.5 H+ [cytosol] + NADH [cytosol] + Ubiquinone-8 [cytosol] -> NAD+ [cytosol] + Ubiquinol-8 [cytosol] + 3.5 H+ [extracellular space]

Nucleotides and nucleic acids
1. NAD kinase  dTTP, EC 2.7.1.23
   DTTP + NAD+ -> DTDP + H+ + NADP+  (cytosol)

NAD Metabolism
1. Nicotinate-mononucleotide adenylyltransferase, EC 6.3.5.1
   ATP + Deamino-NAD+ + L-Glutamine + H2O -> AMP + L-Glutamate + H+ + NAD+ + Diphosphate  (cytosol)
   Genes: WP_012855457.1

Nicotinate and nicotinamide metabolism
1. NAPRTase, EC 2.4.2.11
   H+ + Nicotinate + 5-Phospho-alpha-D-ribose 1-diphosphate -> Nicotinate D-ribonucleotide + Diphosphate  (cytosol)
   Genes: WP_012855802.1

Other
1. Ammomnium proton dissociation
   H+ + Ammonia <-> Ammonium  (cytosol)
   Genes: none (spontaneous)

Biomass and maintenance functions
1. Nucleoside-triphosphatase (ATP), EC 3.6.4.9
   ATP + H2O -> ADP + H+ + Phosphate  (cytosol)
   Genes: WP_012855761.1 or WP_012855766.1 or WP_049780790.1
2. ATP maintenance requirement, EC 3.6.1.15, 3.6.1.3, 3.6.1.5
   ATP + H2O -> ADP + H+ + Phosphate  (cytosol)
   Genes: none (spontaneous)

Glutathione metabolism
1. 5-Oxoproline amidohydrolase (ATP-hydrolysing) (ir), EC 3.5.2.9
   ATP + 2 H2O + 5-Oxoproline -> ADP + L-Glutamate + H+ + Phosphate  (cytosol)

Homogentisate Pathway
1. L-Phenylalanine,tetrahydrobiopterin:oxygen oxidoreductase (4-hydroxylating) Phenylalanine, tyrosine and tryptophan biosynthesis EC:1.14.16.1
   O2 + L-Phenylalanine + Tetrahydrobiopterin -> H2O + L-Tyrosine + 6,7-Dihydrobiopterin  (cytosol)

Anaplerotic Reactions
1. Inorganic diphosphatase, EC 3.6.1.1
   H2O + Diphosphate -> H+ + 2 Phosphate  (cytosol)
   Genes: WP_012855460.1
2. Inorganic triphosphatase, EC 3.6.1.25
   H2O + Inorganic triphosphate -> H+ + Phosphate + Diphosphate  (cytosol)

Histidine metabolism
1. Phosphoribosylpyrophosphate synthetase, EC 2.7.6.1
   ATP + Alpha-D-Ribose 5-phosphate <-> AMP + H+ + 5-Phospho-alpha-D-ribose 1-diphosphate  (cytosol)
   Genes: WP_012855629.1

Vitamin B6 metabolism
1. Pyridoxine oxidase, EC 1.4.3.5
   O2 + Pyridoxine -> Hydrogen peroxide + Pyridoxal  (cytosol)

Amino acids and related molecules
1. 5 deoxyribos 5 ylhomocysteinase, EC 4.4.1.21
   H2O + S-Ribosyl-L-homocysteine -> L-Homocysteine + D-Ribose  (cytosol)

Alanine, aspartate and glutamate metabolism
1. Serine-pyruvate aminotransferase, EC 2.6.1.51
   Pyruvate + L-Serine <-> L-Alanine + Hydroxypyruvate  (cytosol)

Glyoxylate and dicarboxylate metabolism
1. Serine-glyoxilate aminotransferase, EC 2.6.1.45
   Glyoxylate + L-Serine <-> Glycine + Hydroxypyruvate  (cytosol)

Glycine, serine, alanine, and threonine metabolism
1. L-allo-Threonine Aldolase, EC 4.1.2.5
   L-Allo-threonine -> Acetaldehyde + Glycine  (cytosol)
   Genes: WP_012855739.1
2. Threonine aldolase, EC 4.1.2.5
   L-Threonine -> Acetaldehyde + Glycine  (cytosol)
   Genes: WP_012855739.1